Fructose and mannose metabolism in Bacteroidales bacterium UBA3834
Subsystem of 1950527.0 (lanl/friendlyNets), a genome-scale metabolic model of Bacteroidales bacterium UBA3834. It holds 9 reactions and 8 genes.
The model file names no subsystems; reactions are grouped by the subsystem or pathway that their identifiers have in BiGG, VMH, KEGG or MetaCyc, so a group may be only a fragment of its pathway.

- D-fructose-1-phosphate <-> D-Glyceraldehyde + Glycerone-phosphate in the cytosol. D-Fructose 1-phosphate D-glyceraldehyde-3-phosphate-lyase (EC 4.1.2.13), encoded by MDA3823259.1.
- Sorbitol + NAD <-> NADH + H+ + D-Fructose in the cytosol. D-Glucitol:NAD+ 2-oxidoreductase (EC 1.1.1.124, 1.1.1.138, 1.1.1.14), encoded by MDA3823643.1.
- L-Fucose <-> L-Fuculose in the cytosol. L-fucose aldose-ketose-isomerase (EC 5.3.1.25, 5.3.1.3), encoded by MDA3822173.1.
- L-Rhamnose <-> L-Rhamnulose in the cytosol. L-Rhamnose ketol-isomerase (EC 5.3.1.14), encoded by MDA3823335.1.
- L-Rhamnulose + ATP -> L-Rhamnulose 1-phosphate + ADP + H+ in the cytosol. ATP:L-rhamnulose 1-phosphotransferase (EC 2.7.1.5), encoded by MDA3823404.1.
- beta-L-Rhamnose <-> L-Rhamnulose in the cytosol. L-Rhamnose ketol-isomerase (EC 5.3.1.14), encoded by MDA3823335.1.
- alpha-L-Rhamnose <-> L-Rhamnulose in the cytosol. L-Rhamnose ketol-isomerase (EC 5.3.1.14), encoded by MDA3823335.1.
- D-mannose-6-phosphate <-> D-Mannose1-phosphate in the cytosol. D-Mannose 6-phosphate 1,6-phosphomutase (EC 5.4.2.8), encoded by MDA3823099.1 or MDA3822558.1 or MDA3822175.1.
- D-mannose-6-phosphate -> 6-O-phosphonato-beta-D-fructofuranose in the cytosol. D-mannose-6-phosphate aldose-ketose-isomerase (EC 5.3.1.8), no gene assigned.